Published model iHD666_fixed: Exchange and demand reactions
Organism: an organism that the file does not name
168 reactions.

Boundary reactions, cell, leaves the system: CO2e; GLACe; FRUe; MANe; SORe; ARABe; LARABe; RIBe; RLe; XYLe; XULe; LXULe; Ee; LACTe; MLTe; PECTATEe; CELLOTe; CELLOBe; CELLUe; AMYLPe; AMYLSe; GLYCOGENe; STARe; 13GLUCANe; MANNANe; ARABINe; XYLANe; METHOLe; ETHe; GLe; EOLe; AOLe; XOLe; GALOLe; MNTe; SOTe; MALe; AKGe; CITe; FUMe; ICITe; ITCe; OXALe; OAe; PYRe; SUCCe; ACe; FORe; GALNTe; GALUNTe; GLCNTe; LACe; LLACe; TARe; PROPe; ALAe; ARGe; ASNe; ASPe; CYSe; GLUe; GLNe; GLYe; HISe; ILEe; LEUe; LYSe; METe; PHEe; PROe; SERe; THRe; TRPe; TYRe; VALe; ATP; 6-MSA.

Boundary reactions, cell, enters the system: NH3e; HNO3e; O2e; PIe; H2SO3e; DGLCe.

Boundary reactions, cell, closed by default: PHACALe; GLYCOGEN; 13GLUCAN; CHIT; DNA; GL; MNT; Protein; RNA; G6P; bDG6P; F6P; R5P; E4P; T3P1; T3P2; 3PG; PEP; PYR; ACCOA; ACCOAm; AKG; AKGm; SUCCOAm; OA; OAm; ALA; ARG; ASN; ASP; CYS; GLU; GLN; GLY; HIS; ILE; LEU; LYS; MET; PHE; PRO; SER; THR; TRP; TYR; VAL; ATP; ATPm; NADH; NADHm; NADPH; NADPHm; METHOL; ETH; GL; EOL; AOL; XOL; GALOL; MNT; SOT; MAL; AKG; CIT; FUM; ICIT; ITC; OXAL; OA; PYR; SUCC; AC; FOR; GALNT; GALUNT; GLCNT; LAC; LLAC; TAR; PROP; PENG; AFB1; AFG1; AFB2; AFG2.